Butanoate metabolism in Pseudomonas aeruginosa PAO1
Subsystem of Pseudomonas_aeruginosa_PAO1_SEED_model (yw595/SEED), a genome-scale metabolic model of Pseudomonas aeruginosa PAO1. It holds 3 reactions and 3 genes.
The model file names no subsystems; reactions are grouped by the subsystem or pathway that their identifiers have in BiGG, VMH, KEGG or MetaCyc, so a group may be only a fragment of its pathway.

1. (R,R)-Butane-2,3-diol:NAD+ oxidoreductase, EC 1.1.1.4
   NAD + BDOH ⇌ NADH + H+ + ACTN  (cytosol)
   Genes: PA4153

2. Acetoacetate:CoA ligase (AMP-forming), EC 6.2.1.16
   ATP + CoA + H+ + Acetoacetate → PPi + AMP + Acetoacetyl-CoA  (cytosol)
   Genes: PA1997

3. (R)-Malate:NAD+ oxidoreductase (decarboxylating), EC 1.1.1.83
   NAD + D-Malate → NADH + CO2 + Pyruvate  (cytosol)
   Genes: leuB